Path2Models BMID000000142125: Lysine biosynthesis
Organism: Blattabacterium sp. (Panesthia angustipennis spadica) str. BPAA
13 reactions and 10 genes.
The model assigns no subsystems; reactions are grouped by the KEGG pathway of their KEGG reaction, so a group may be only a fragment of its pathway. Arrows are two-way because the pipeline did not curate directions.

reaction | equation | compartment | EC | gene rule | PMID
ATP:L-aspartate 4-phosphotransferase | ATP + L-aspartate(1-) ⇌ 4-phosphonato-L-aspartic acid(2-) + ADP | intracellular | 2.7.2.4 | BPAA_141 | -
L-Aspartate-4-semialdehyde:NADP+ oxidoreductase (phosphorylating) | H(+) + 4-phosphonato-L-aspartic acid(2-) + NADPH ⇌ L-aspartate 4-semialdehyde + NADP(+) + phosphate | intracellular | 1.2.1.11 | BPAA_345 | -
L-Homoserine:NAD+ oxidoreductase | H(+) + NADH(2-) + L-aspartate 4-semialdehyde ⇌ L-homoserine zwitterion + NAD(+) | intracellular | 1.1.1.3 | BPAA_141 | -
L-homoserine:NADP+ oxidoreductase | H(+) + L-aspartate 4-semialdehyde + NADPH ⇌ L-homoserine zwitterion + NADP(+) | intracellular | 1.1.1.3 | BPAA_141 | -
2,3,4,5-Tetrahydrodipicolinate:NADP+ oxidoreductase | H(+) + NADPH + (S)-2,3-dihydrodipicolinate ⇌ (S)-2,3,4,5-tetrahydrodipicolinate(2-) + NADP(+) | intracellular | 1.3.1.26 | BPAA_086 | -
2,3,4,5-Tetrahydrodipicolinate:NAD+ oxidoreductase | H(+) + NADH(2-) + (S)-2,3-dihydrodipicolinate ⇌ (S)-2,3,4,5-tetrahydrodipicolinate(2-) + NAD(+) | intracellular | 1.3.1.26 | BPAA_086 | -
Succinyl-CoA:2,3,4,5-tetrahydropyridine-2,6-dicarboxylate N-succinyltransferase | H2O + (S)-2,3,4,5-tetrahydrodipicolinate(2-) + succinyl-CoA(5-) ⇌ CoA + L-2-succinylamino-6-oxoheptanedioate(3-) | intracellular | 2.3.1.117 | BPAA_176 | -
L-aspartate-4-semialdehyde hydro-lyase [adding pyruvate and cyclizing; (2S,4S)-4-hydroxy-2,3,4,5-tetrahydrodipicolinate-forming] | pyruvate + L-aspartate 4-semialdehyde ⇌ H(+) + H2O + (4S)-4-hydroxy-2,3,4,5-tetrahydro-(2S)-dipicolinate | intracellular | 4.3.3.-, 4.3.3.7 | BPAA_425 | -
UDP-N-acetylmuramoyl-L-alanyl-D-glutamyl-meso-2,6-diaminoheptanedioate:D-alanyl-D-alanine ligase(ADP-forming) | H(+) + UDP-N-acetylmuramoyl-L-alanyl-D-glutamyl-6-carboxy-L-lysyl-D-alanyl-D-alanine + ADP + phosphate ⇌ UDP-N-acetylmuramoyl-L-alanyl-D-gamma-glutamyl-meso-2,6-diaminoheptanedioate(4-) + ATP + D-alanyl-D-alanine | intracellular | 6.3.2.10, 6.3.2.15 | BPAA_534 | -
UDP-N-acetylmuramoyl-L-alanyl-D-glutamate:(L)-meso-2,6-diaminoheptanedioate gamma-ligase (ADP-forming) | H(+) + UDP-N-acetylmuramoyl-L-alanyl-D-gamma-glutamyl-meso-2,6-diaminoheptanedioate(4-) + ADP + phosphate ⇌ ATP + meso-2,6-diaminopimelic acid dizwitterion + UDP-N-acetylmuramoyl-L-alanyl-D-glutamate(4-) | intracellular | 6.3.2.13 | BPAA_254 | -
LL-2,6-Diaminoheptanedioate 2-epimerase | (2S,6S)-2,6-diaminopimelic acid dizwitterion ⇌ meso-2,6-diaminopimelic acid dizwitterion | intracellular | 5.1.1.7 | BPAA_247 | -
meso-2,6-diaminoheptanedioate carboxy-lyase (L-lysine-forming) | H(+) + meso-2,6-diaminopimelic acid dizwitterion ⇌ CO(2) + L-lysinium(1+) | intracellular | 4.1.1.20 | BPAA_313 | -
2-Hydroxybutane-1,2,4-tricarboxylate hydro-lyase | H2O + but-1-ene-1,2,4-tricarboxylate ⇌ (2R)-homocitrate | intracellular | 4.2.1.114, 4.2.1.36, 4.2.1.79 | BPAA_616 | -